Pyruvate Metabolism in Escherichia coli str. K-12 substr. MG1655
Subsystem of Result_E_coli_K12_iJO1366 (ankueken/SCC), a genome-scale metabolic model of Escherichia coli str. K-12 substr. MG1655. It holds 9 reactions and 22 genes.

- Acetate + ATP <-> Acetyl phosphate + ADP in the cytosol. acetate kinase (EC 2.7.2.1), encoded by tdcD or ackA or purT.
- Acetyl-CoA + Phosphate <-> Acetyl phosphate + Coenzyme A in the cytosol. phosphotransacetylase (EC 2.3.1.8), encoded by pta or eutD.
- Acetate + ATP + Coenzyme A -> Acetyl-CoA + AMP + Diphosphate in the cytosol. acetyl-CoA synthetase (EC 6.2.1.1), encoded by acs.
- Acetaldehyde + Coenzyme A + Nicotinamide adenine dinucleotide <-> Acetyl-CoA + H+ + Nicotinamide adenine dinucleotide - reduced in the cytosol. acetaldehyde dehydrogenase (acetylating) (EC 1.2.1.10), encoded by mhpF or adhE.
- Coenzyme A + 2 flavodoxin semi oxidized + Pyruvate <-> Acetyl-CoA + CO2 + 2 Flavodoxin reduced + H+ in the cytosol. pyruvate synthase (EC 1.2.7.1), encoded by (fldA and ydbK) or (fldB and ydbK).
- Ethanol + Nicotinamide adenine dinucleotide <-> Acetaldehyde + H+ + Nicotinamide adenine dinucleotide - reduced in the cytosol. alcohol dehydrogenase (ethanol) (EC 1.1.1.1), encoded by adhP or adhE or frmA.
- D-Lactate + Nicotinamide adenine dinucleotide <-> H+ + Nicotinamide adenine dinucleotide - reduced + Pyruvate in the cytosol. D-lactate dehydrogenase (EC 1.1.1.28), encoded by dld or ldhA.
- Coenzyme A + Pyruvate -> Acetyl-CoA + Formate in the cytosol. pyruvate formate lyase (EC 2.3.1.54), encoded by (pflA and pflB) or (pflA and tdcE) or (pflD and pflC) or ((pflA and pflB) and grcA).
- H+ + Oxaloacetate -> CO2 + Pyruvate in the cytosol. oxaloacetate decarboxylase (EC 4.1.1.3), encoded by eda.